Path2Models BMID000000140529: Steroid biosynthesis
Organism: Nitrosomonas sp. AL212
3 reactions and 2 genes.
The model assigns no subsystems; reactions are grouped by the KEGG pathway of their KEGG reaction, so a group may be only a fragment of its pathway. Arrows are two-way because the pipeline did not curate directions.

1. farnesyl-diphosphate:farnesyl-diphosphate farnesyltransferase, EC 2.5.1.-, 2.5.1.103, 2.5.1.21, 2.5.1.96
   2 Farnesyl diphosphate ⇌ diphosphate(3-) + presqualene diphosphate  (intracellular)
   Genes: NAL212_2368 or MetaCyc_GHZ8_2237_MONOMER

2. presqualene-diphosphate diphosphate-lyase (reducing, squalene-forming), EC 1.3.1.-, 1.3.1.96, 2.5.1.21
   H(+) + presqualene diphosphate + NADPH ⇌ diphosphate(3-) + squalene + NADP(+)  (intracellular)
   Genes: NAL212_2368 or MetaCyc_GHZ8_2237_MONOMER

3. squalene,NADPH:oxygen oxidoreductase (2,3-epoxidizing), EC 1.14.13.132, 1.14.99.7
   H(+) + squalene + dioxygen + NADPH ⇌ (S)-2,3-epoxysqualene + H2O + NADP(+)  (intracellular)